Keratan sulfate degradation in an organism or community that the file does not name
Subsystem of Co-Culture Model (esig626/Metabolic_Networks), a genome-scale metabolic model of an organism or community that the file does not name. It holds 9 reactions.
The model file names no subsystems; reactions are grouped by the subsystem or pathway that their identifiers have in BiGG, VMH, KEGG or MetaCyc, so a group may be only a fragment of its pathway.

reaction | equation | compartment | EC | gene rule | PMID
Alpha-fucosidase, extracellular | H2O + Keratan sulfate I <-> L-Fucose + Keratan sulfate I, degradation product 1 | extracellular | - | - | -
N-acetylglucosamine-6-sulfatase, lysosomal | H2O + Keratan sulfate II (core 2-linked), degradation product 3 <-> H+ + Keratan sulfate II (core 2-linked), degradation product 4 + Sulfate | lysosome | - | - | -
Galactose-6-sulfate sulfatase, lysosomal | H2O + Keratan sulfate II (core 2-linked), degradation product 1 <-> H+ + Keratan sulfate II (core 2-linked), degradation product 2 + Sulfate | lysosome | - | - | -
N-acetylglucosamine-6-sulfatase, lysosomal | H2O + Keratan sulfate II (core 2-linked), degradation product 6 <-> H+ + Keratan sulfate II (core 2-linked), degradation product 7 + Sulfate | lysosome | - | - | -
Galactose-6-sulfate sulfatase, lysosomal | H2O + Keratan sulfate II (core 4-linked), degradation product 1 <-> H+ + Keratan sulfate II (core 4-linked), degradation product 2 + Sulfate | lysosome | - | - | -
N-acetylglucosamine-6-sulfatase, lysosomal | H2O + Keratan sulfate II (core 4-linked), degradation product 3 <-> H+ + Keratan sulfate II (core 4-linked), degradation product 4 + Sulfate | lysosome | - | - | -
Sialidase, lysosomal | H2O + Keratan sulfate I, degradation product 3 <-> N-Acetylneuraminate + Keratan sulfate I, degradation product 4 | lysosome | - | - | -
Sialidase, lysosomal | H2O + Keratan sulfate II (core 2-linked) <-> N-Acetylneuraminate + Keratan sulfate II (core 2-linked), degradation product 1 | lysosome | - | - | -
Sialidase, lysosomal | H2O + Keratan sulfate II (core 4-linked) <-> N-Acetylneuraminate + Keratan sulfate II (core 4-linked), degradation product 1 | lysosome | - | - | -